Path2Models BMID000000141872: Ether lipid metabolism
Organism: Burkholderia sp. YI23
2 reactions and 3 genes.
The model assigns no subsystems; reactions are grouped by the KEGG pathway of their KEGG reaction, so a group may be only a fragment of its pathway. Arrows are two-way because the pipeline did not curate directions.

- H(+) + phosphoethanolamine + 1-O-(alk-1-enyl)-2-O-acylglycerol <=> 1-(alk-1-enyl)-2-acyl-sn-glycero-3-phosphoethanolamine + H2O in the intracellular. Plasmenylethanolamine ethanolamine phosphohydrolase (EC 3.1.4.3), encoded by BYI23_B015370 or BYI23_C010910 or BYI23_D007520.
- H(+) + 1-(alk-1-enyl)-2-acyl-sn-glycero-3-phosphoethanolamine + CMP <=> 1-O-(alk-1-enyl)-2-O-acylglycerol + CDP-ethanolamine(1-) in the intracellular. R07384 (EC 2.7.8.1), encoded by BYI23_B015370 or BYI23_C010910 or BYI23_D007520.